Galactose metabolism in Gordonia bronchialis DSM 43247
Subsystem of KBase model GCF_000024785.1, a genome-scale metabolic model of Gordonia bronchialis DSM 43247. It holds 3 reactions and 5 genes.
The model file names no subsystems; reactions are grouped by the subsystem or pathway that their identifiers have in BiGG, VMH, KEGG or MetaCyc, so a group may be only a fragment of its pathway.

1. ATP:D-tagatose-6-phosphate 1-phosphotransferase (rxn02314_c0), EC 2.7.1.11, 2.7.1.144, 2.7.1.56
   ATP + D-Tagatose 6-phosphate ⇌ ADP + H+ + D-Tagatose 1,6-biphosphate  (cytosol)
   Genes: GBRO_RS11010 or GBRO_RS16105

2. UDPglucose 4-epimerase (rxn00214_c0), EC 5.1.3.2
   UDP-glucose ⇌ UDP-galactose  (cytosol)
   Genes: GBRO_RS04960 and GBRO_RS02915

3. UDP-D-galactopyranose furanomutase (rxn00358_c0), EC 5.4.99.9
   UDP-galactose ⇌ UDP-D-galacto-1,4-furanose  (cytosol)
   Genes: GBRO_RS00985